One subsystem of Lactobacillus plantarum strain RI-422 (Tjmoutinho/Lactobacillus), a genome-scale metabolic model of Lactiplantibacillus plantarum: 8 reactions and 9 genes.
The model file names no subsystems; reactions are grouped by the subsystem or pathway that their identifiers have in BiGG, VMH, KEGG or MetaCyc, so a group may be only a fragment of its pathway.

1. (R)-Glycerate:NAD+ oxidoreductase, EC 1.1.1.60
   NAD + Glycerate ⇌ NADH + H+ + Tartronate semialdehyde  (cytosol)
   Genes: 1590_._365_._peg_._1100 or 1590_._365_._peg_._1100

2. (R)-Glycerate:NADP+ oxidoreductase, EC 1.1.1.60
   NADP + Glycerate ⇌ NADPH + H+ + Tartronate semialdehyde  (cytosol)
   Genes: 1590_._365_._peg_._1100 or 1590_._365_._peg_._1100

3. (R,R)-tartrate hydro-lyase (oxaloacetate-forming), EC 4.2.1.32
   Tartrate → H2O + Oxaloacetate  (cytosol)
   Genes: 1590_._365_._peg_._2005 or (1590_._365_._peg_._2003 or 1590_._365_._peg_._2004)

4. Glycolate:NADP+ oxidoreductase, EC 1.1.1.26, 1.1.1.79
   NADP + Glycolate ⇌ NADPH + Glyoxalate + H+  (cytosol)
   Genes: 1590_._365_._peg_._3040 and 1590_._365_._peg_._3040

5. Glycolate:NAD+ oxidoreductase, EC 1.1.1.26, 1.1.1.29, 1.1.99.14
   NAD + Glycolate ⇌ NADH + Glyoxalate + H+  (cytosol)
   Genes: (1590_._365_._peg_._3040 and 1590_._365_._peg_._3040) or 1590_._365_._peg_._3040

6. glycine synthase, EC 1.4.4.2, 1.8.1.4, 2.1.2.10
   NAD + Glycine + Tetrahydrofolate ⇌ NADH + CO2 + NH3 + 5-10-Methylenetetrahydrofolate  (cytosol)
   Genes: 1590_._365_._peg_._1374

7. Glycolate:oxygen 2-oxidoreductase, EC 1.1.3.15
   O2 + Glycolate → H2O2 + Glyoxalate  (cytosol)
   Genes: 1590_._365_._peg_._1869

8. hydroxypyruvate carboxy-lyase (glycolaldehyde-forming), EC 4.1.1.40
   H+ + Hydroxypyruvate ⇌ CO2 + Glycolaldehyde  (cytosol)
   Genes: 1590_._365_._peg_._2978 or 1590_._365_._peg_._632

Genes: 1590_._365_._peg_._1100, 1590_._365_._peg_._2005, 1590_._365_._peg_._2003, 1590_._365_._peg_._2004, 1590_._365_._peg_._3040, 1590_._365_._peg_._1374, 1590_._365_._peg_._1869, 1590_._365_._peg_._2978, 1590_._365_._peg_._632

Subsystem: Glyoxylate and dicarboxylate metabolism